# Phosphatidylethanolamine Biosynthesis PE(18:1(11Z)/14:0) (SMP0166842, PW168511)

Organism: Rattus norvegicus
Category: Metabolite Pathway / Metabolic
Propagated by homology from SMP0015229

## Summary
Phosphatidylethanolamines (PE) are a class of phospholipids that incorporate a phosphoric acid headgroup into a diacylglycerol backbone. They are the second most abundant phospholipid in eukaryotic cell membranes, and contrary to phosphatidylcholine, it is concentrated with phosphatidylserine in the cell membrane's inner leaflet. In Homo sapiens, there exist two phosphatidylethanolamine biosynthesis pathways. In the visualization, all enzymes that are dark green in colour are membrane-localized. The first pathway synthesizes phosphatidylethanolamine from ethanolamine via the Kennedy pathway. First, the cytosol-localized enzyme choline/ethanolamine kinase catalyzes the conversion of choline into phosphocholine. Second, choline-phosphate cytidylyltransferase, localized to the endoplasmic reticulum membrane, catalyzes the conversion of phosphocholine to CDP-choline. Last, choline/ethanolaminephosphotransferase catalyzes phosphatidylcholine biosynthesis from CDP-choline. It requires either magnesium or manganese ions as cofactors. Phosphatidylethanolamine is also synthesized from phosphatidylserine at the mitochondrial inner membrane by phosphatidylserine decarboxylase. Phosphatidylserine, itself, is synthesized using a base-exchange reaction with phosphatidylcholine. This reaction is catalyzed by phosphatidylserine synthase which is located in the endoplasmic reticulum membrane.

## Reactions among these elements
1. Ethanolamine + Adenosine triphosphate => O-Phosphoethanolamine + Adenosine diphosphate + Hydrogen Ion; catalysed by Choline/ethanolamine kinase (Chka)
2. CDP-ethanolamine + DG(18:1(11Z)/14:0/0:0) => Cytidine monophosphate + PE(18:1(11Z)/14:0); catalysed by Choline/ethanolaminephosphotransferase
3. PC(18:1(11Z)/14:0) + L-Serine => Choline + PS(18:1(11Z)/14:0); catalysed by Phosphatidylserine synthase
4. PS(18:1(11Z)/14:0) + Hydrogen Ion => Carbon dioxide + PE(18:1(11Z)/14:0); catalysed by phosphatidylserine decarboxylase, Phosphatidylserine decarboxylase

## Proteins
Choline/ethanolamine kinase; Choline-phosphate cytidylyltransferase B; PhosphatidylSerine SYnthase; Choline/EthanolaminePhosphoTransferase

## Genes in the diagram
Etnk2, Pcyt1b, Ptdss1, Pisd, Selenoi

## Metabolites
Adenosine diphosphate; Adenosine triphosphate; Carbon dioxide; CDP-ethanolamine; Choline; Cytidine monophosphate; Cytidine triphosphate; DG(18:1(11Z)/14:0/0:0); Ethanolamine; Hydrogen Ion; L-Serine; O-Phosphoethanolamine; PC(18:1(11Z)/14:0); PE(18:1(11Z)/14:0); Phosphatidylcholine; PS(18:1(11Z)/14:0); Pyrophosphate

## References
PMID 15057822, PMID 15632090, PMID 22673903